# Cardiolipin Biosynthesis CL(i-14:0/a-13:0/i-20:0/i-18:0)[rac] (SMP0409879)

Organism: Mus musculus
Category: Metabolite Pathway / Metabolic

## Summary
Cardiolipin (CL) is an important component of the inner mitochondrial membrane where it constitutes about 20% of the total lipid composition. It is essential for the optimal function of numerous enzymes that are involved in mitochondrial energy metabolism (Wikipedia). Cardiolipin biosynthesis occurs mainly in the mitochondria, but there also exists an alternative synthesis route for CDP-diacylglycerol that takes place in the endoplasmic reticulum. This second route may supplement this pathway. All membrane-localized enzymes are coloured dark green in the image. First, dihydroxyacetone phosphate (or glycerone phosphate) from glycolysis is used by the cytosolic enzyme glycerol-3-phosphate dehydrogenase [NAD(+)] to synthesize sn-glycerol 3-phosphate. Second, the mitochondrial outer membrane enzyme glycerol-3-phosphate acyltransferase esterifies an acyl-group to the sn-1 position of sn-glycerol 3-phosphate to form 1-acyl-sn-glycerol 3-phosphate (lysophosphatidic acid or LPA). Third, the enzyme 1-acyl-sn-glycerol-3-phosphate acyltransferase converts LPA into phosphatidic acid (PA or 1,2-diacyl-sn-glycerol 3-phosphate) by esterifying an acyl-group to the sn-2 position of the glycerol backbone. PA is then transferred to the inner mitochondrial membrane to continue cardiolipin synthesis. Fourth, magnesium-dependent phosphatidate cytidylyltransferase catalyzes the conversion of PA into CDP-diacylglycerol. Fifth, CDP-diacylglycerol--glycerol-3-phosphate 3-phosphatidyltransferase synthesizes phosphatidylglycerophosphate (PGP). Sixth, phosphatidylglycerophosphatase and protein-tyrosine phosphatase dephosphorylates PGP to form phosphatidylglycerol (PG). Last, cardiolipin synthase catalyzes the synthesis of cardiolipin by transferring a phosphatidyl group from a second CDP-diacylglycerol to PG. It requires a divalent metal cation cofactor.

## Proteins
Glycerol-3-phosphate dehydrogenase [NAD(+)], cytoplasmic (Gpd1, P13707); Glycerol-3-phosphate dehydrogenase [NAD(+)], cytoplasmic (Gpd1, Q5DTS5); 1-Acyl-sn-glycerol-3-phosphate acyltransferase epsilon (Agpat5, Q9D1E8); 1-acyl-sn-glycerol-3-phosphate acyltransferase epsilon (Agpat5, Q8CGN6); Phosphatidate cytidylyltransferase 2 (Cds2, Q99L43); Phosphatidate cytidylyltransferase 2 (Cds2, Q6NSU1); CDP-diacylglycerol--glycerol-3-phosphate 3-phosphatidyltransferase, mitochondrial (Pgs1, Q8BHF7); CDP-diacylglycerol--glycerol-3-phosphate 3-phosphatidyltransferase, mitochondrial (Pgs1, Q8R4R7); Phosphatidylglycerophosphatase and protein-tyrosine phosphatase 1 (Ptpmt1, Q66GT5); Phosphatidylglycerophosphatase and protein-tyrosine phosphatase 1 (Ptpmt1, Q9D622); Glycerol-3-phosphate acyltransferase; Cardiolipin synthase

## Genes in the diagram
Gpam, Crls1

## Metabolites
Anteisotridecanoyl-CoA; CDP-DG(i-14:0/a-13:0); CDP-DG(i-20:0/i-18:0); Coenzyme A; Cytidine monophosphate; Cytidine triphosphate; Dihydroxyacetone phosphate; Glycerol 3-phosphate; Hydrogen Ion; Isotetradecanoyl-CoA; LysoPA(i-14:0/0:0); NAD; NADH; PA(i-14:0/a-13:0); PG(16:0/16:0); PGP(i-14:0/a-13:0); Phosphate; Pyrophosphate; Water

## Reactions among these elements
1. Dihydroxyacetone phosphate + NADH => Glycerol 3-phosphate + NAD; catalyst: Glycerol-3-phosphate dehydrogenase [NAD(+)], cytoplasmic (Gpd1)
2. Isotetradecanoyl-CoA + Glycerol 3-phosphate => Coenzyme A + LysoPA(i-14:0/0:0); catalyst: Glycerol-3-phosphate acyltransferase
3. LysoPA(i-14:0/0:0) + Anteisotridecanoyl-CoA => PA(i-14:0/a-13:0) + Coenzyme A; catalyst: 1-Acyl-sn-glycerol-3-phosphate acyltransferase epsilon
4. Cytidine triphosphate + PA(i-14:0/a-13:0) => Pyrophosphate + CDP-DG(i-14:0/a-13:0); catalyst: Phosphatidate cytidylyltransferase 2
5. CDP-DG(i-14:0/a-13:0) + Glycerol 3-phosphate => PGP(i-14:0/a-13:0) + Cytidine monophosphate; catalyst: CDP-diacylglycerol--glycerol-3-phosphate 3-phosphatidyltransferase, mitochondrial

## References
PMID 3027100, PMID 3755721, PMID 3015943, PMID 1721057, PMID 16682971, PMID 16141072